GCA_001077535.2 (dienerlab/2026_strain_course): CMP-legionaminate biosynthesis I
Organism: an organism or community that the file does not name
3 reactions and 2 genes.

1. L-glutamine:D-fructose-6-phosphate isomerase (deaminating) (rxn00555_c0), EC 2.6.1.16
   L-Glutamine + D-fructose-6-phosphate <=> L-Glutamate + D-Glucosamine phosphate  (cytosol)
   Genes: CP011968_1_129

2. L-glutamine:D-fructose-6-phosphate isomerase (deaminating) (rxn15064_c0), EC 2.6.1.16
   L-Glutamine + 6-O-phosphonato-beta-D-fructofuranose <=> L-Glutamate + D-Glucosamine phosphate  (cytosol)
   Genes: CP011968_1_129

3. D-Glucosamine 1-phosphate 1,6-phosphomutase (rxn01485_c0), EC 5.4.2.10
   D-Glucosamine1-phosphate <=> D-Glucosamine phosphate  (cytosol)
   Genes: CP011968_1_128